KBase model GCF_000009825.1: Galactose metabolism
Organism: Shouchella clausii KSM-K16
10 reactions and 18 genes.
The model file names no subsystems; reactions are grouped by the subsystem or pathway that their identifiers have in BiGG, VMH, KEGG or MetaCyc, so a group may be only a fragment of its pathway.

reaction | equation | compartment | EC | gene rule | PMID
rxn00214_c0: UDPglucose 4-epimerase | UDP-glucose <=> UDP-galactose | cytosol | 5.1.3.2 | ABC_RS19765 and ABC_RS02725 and ABC_RS13305 and ABC_RS06010 | -
rxn00355_c0: UTP:alpha-D-galactose-1-phosphate uridylyltransferase | UTP + D-Galactose 1-phosphate <=> PPi + UDP-galactose | cytosol | 2.7.7.10 | ABC_RS16720 | -
rxn03856_c0: Galactitol-1-phosphate:NAD oxidoreductase | NAD + Galactitol 1-phosphate <=> NADH + H+ + D-Tagatose 6-phosphate | cytosol | 1.1.1.-, 1.1.1.251 | ABC_RS18475 and ABC_RS17335 | -
rxn02314_c0: ATP:D-tagatose-6-phosphate 1-phosphotransferase | ATP + D-Tagatose 6-phosphate <=> ADP + H+ + D-Tagatose 1,6-biphosphate | cytosol | 2.7.1.11, 2.7.1.144, 2.7.1.56 | (ABC_RS06680 and ABC_RS18500 and ABC_RS16610) or (ABC_RS14160 and ABC_RS18140) | -
rxn00787_c0: D-tagatose 1,6-bisphosphate D-glyceraldehyde-3-phosphate-lyase (glycerone-phosphate-forming) | D-Tagatose 1,6-biphosphate <=> Glycerone-phosphate + Glyceraldehyde3-phosphate | cytosol | 4.1.2.40 | ABC_RS16595 and ABC_RS18470 and ABC_RS04545 | -
rxn02596_c0: a-galactosidase (stachyose) | H2O + Stachyose => Galactose + Melitose | cytosol | 3.2.1.22 | ABC_RS03850 and ABC_RS02245 | -
rxn00817_c0: melibiose galactohydrolase | H2O + Melibiose <=> D-Glucose + Galactose | cytosol | 3.2.1.22 | ABC_RS03850 and ABC_RS02245 | -
rxn00808_c0: ATP:D-galactose 1-phosphotransferase | ATP + Galactose <=> ADP + H+ + D-Galactose 1-phosphate | cytosol | 2.7.1.6 | ABC_RS16715 | -
rxn00818_c0: Raffinose galactohydrolase | H2O + Melitose => Sucrose + Galactose | cytosol | 3.2.1.22 | ABC_RS03850 and ABC_RS02245 | -
rxn03838_c0: rxn03838 | H2O + Manninotriose => Galactose + Melibiose | cytosol | 3.2.1.22 | ABC_RS03850 and ABC_RS02245 | -

Genes: ABC_RS06680, ABC_RS18500, ABC_RS16610, ABC_RS14160, ABC_RS18140, ABC_RS19765, ABC_RS02725, ABC_RS13305, ABC_RS06010, ABC_RS16595, ABC_RS18470, ABC_RS04545, ABC_RS03850, ABC_RS02245, ABC_RS18475, ABC_RS17335, ABC_RS16720, ABC_RS16715